Triacylglycerol Degradation TG(22:1(13Z)/18:2(9Z,12Z)/18:0) (SMP0014102, PW014966)

Organism: Arabidopsis thaliana
Category: Metabolite Pathway / Metabolic

Summary
In higher plants, the primary seed storage reserve is triacylglycerol rather than carbohydrates. Thus, triacylglycerol degradation is an important pathway from which plants obtain energy for growth. First, triacylglycerol lipase, an enzyme localized to the oil body (storage vacuole) membrane, catalyzes the conversion of a triglyceride into a 1,2-diglyceride. Second, the predicted enzyme diglyceride lipase (coloured orange in the image) is theorized to catalyze the conversion of a 1,2-diglyceride iinto a 2-acylglycerol. Third, a 2-acylglycerol is spontaneously converted into a 1-monoglyceride. Fourth, acylhydrolase catalyzes the conversion of a 1-monoglyceride into glycerol. Fifth, glycerol kinase catalyzes the conversion of glycerol into glycerol 3-phosphate. Sixth, glycerol-3-phosphate dehydrogenase (coloured dark green in the image), localized to the mitochondrial inner membrane, catalyzes the conversion of glycerol 3-phosphate into glycerone phosphate.

Proteins
glycerol kinase (NHO1, Q9M8L4); acylhydrolase (DSEL, O49523); glycerol 3-phosphate transporter (?, Z0Z000); glycerol-3-phosphate dehydrogenase (SDP6, Q9SS48); diglyceride lipase (?, Z0Z000); triacylglycerol lipase (SDP1, Q9LZA6)

Metabolites
Adenosine diphosphate; Adenosine triphosphate; DG(22:1(13Z)/18:2(9Z,12Z)/0:0); Erucic acid; Glycerol; Glycerol 3-phosphate; Glycerone phosphate; Hydrogen Ion; Linoleic acid; MG(0:0/18:2(9Z,12Z)/0:0); MG(18:2(9Z,12Z)/0:0/0:0); Stearic acid; TG(22:1(13Z)/18:2(9Z,12Z)/18:0); Water; an electron-transfer quinone; electron-transfer quinol

Reactions
1. Water + TG(22:1(13Z)/18:2(9Z,12Z)/18:0) => DG(22:1(13Z)/18:2(9Z,12Z)/0:0) + Stearic acid + Hydrogen Ion; enzyme: triacylglycerol lipase (SDP1); EC 3.1.1.3
2. DG(22:1(13Z)/18:2(9Z,12Z)/0:0) + Water => Hydrogen Ion + MG(0:0/18:2(9Z,12Z)/0:0) + Erucic acid; enzyme: diglyceride lipase (?); EC 3.1.1.34/3.1.1.79
3. MG(0:0/18:2(9Z,12Z)/0:0) => MG(18:2(9Z,12Z)/0:0/0:0); spontaneous
4. Water + MG(18:2(9Z,12Z)/0:0/0:0) => Glycerol + Linoleic acid + Hydrogen Ion; enzyme: acylhydrolase (DSEL); EC 3.1.1.23
5. Glycerol + Adenosine triphosphate <=> Adenosine diphosphate + Hydrogen Ion + Glycerol 3-phosphate; enzyme: glycerol kinase (NHO1); EC 2.7.1.30
6. Transport: Glycerol 3-phosphate [Cytosol] => Glycerol 3-phosphate [Mitochondrial Inner Membrane]; transporter: glycerol 3-phosphate transporter (?)
7. Glycerol 3-phosphate + an electron-transfer quinone => Glycerone phosphate + electron-transfer quinol; enzyme: glycerol-3-phosphate dehydrogenase (SDP6); EC 1.1.5.3

Linked pathways
diacylglycerol and triacylglycerol biosynthesis via TG(22:1(13Z)/18:2(9Z,12Z)/18:0)

References
PMID 22303259, PMID 21477884, PMID 14756771, PMID 12586344, PMID 11130712, PMID 27862469, PMID 11130713